AGORA2 Lactobacillus kunkeei DSM 12361 ATCC 700308, a genome-scale metabolic model of Lactobacillus kunkeei DSM 12361 ATCC 700308: subsystems with one or two reactions
Reactions are grouped by the subsystem they have in other AGORA2 strains.

Benzoate degradation
1. 4-oxalocrotonate tautomerase, EC 5.3.2.6
   2-Hydroxymuconate <=> 4-Oxalocrotonate  (cytoplasm)
   Genes: RZ79_RS03375
2. 4-carboxymuconolactone decarboxylase, EC 4.1.1.44
   2-Carboxy-2,5-dihydro-5-oxofuran-2-acetate + H+ => 5-Oxo-4,5-dihydrofuran-2-acetate + CO2  (cytoplasm)
   Genes: RZ79_RS00815

Pentose and glucuronate interconversions
1. L-arabinitol:NADP oxidoreductase, EC 1.1.1.21
   L-arabinitol + NADP+ <=> L-arabinose + H+ + NADPH  (cytoplasm)
   Genes: RZ79_RS05820 or RZ79_RS00855

Tryptophan metabolism
1. Acetyl Coenzyme A C-Acetyltransferase, EC 2.3.1.9
   2 Acetyl-CoA <=> Acetoacetyl-CoA + CoA  (cytoplasm)
   Genes: RZ79_RS00390 or RZ79_RS00390

Butanoate metabolism
1. acetolactate decarboxylase, EC 4.1.1.5
   (S)-2-Acetolactate + H+ => (R)-Acetoin + CO2  (cytoplasm)
   Genes: RZ79_RS06305
2. R R butanediol dehydrogenase, EC 1.1.1.4
   R R 2 3 Butanediol + NAD+ <=> (R)-Acetoin + H+ + NADH  (cytoplasm)
   Genes: RZ79_RS00340

Glutathione metabolism
1. Alanyl Aminopeptidase (Cys-Gly), EC 3.4.11.1, 3.4.11.2, 3.4.11.23, 3.4.13.-, 3.4.13.18
   L-cysteinylglycine + H2O => L-cysteine + Glycine  (cytoplasm)
   Genes: RZ79_RS05715
2. glutathione disulfide reductase, EC 1.8.1.7
   2 Reduced glutathione + NADP+ <=> Oxidized glutathione + H+ + NADPH  (cytoplasm)

Respiration
1. ATP synthase (four protons for one ATP), EC 3.6.3.14
   ADP [cytoplasm] + 4 H+ [extracellular] + phosphate [cytoplasm] => ATP [cytoplasm] + H2O [cytoplasm] + 3 H+ [cytoplasm]
   Genes: RZ79_RS02410 and RZ79_RS02400 and unknown genes and RZ79_RS02395 and unknown gene and RZ79_RS02405 and RZ79_RS02390

Biotin metabolism
1. biotin-carboxyl-carrier-protein:carbon-dioxide ligase (ADP-forming)
   Holocarboxylase (biotin covalent bound to Lys residue of apoC) + ATP + Bicarbonate => ADP + Carboxybiotin-carboxyl-carrier protein + H+ + phosphate  (cytoplasm)
   Genes: RZ79_RS05870 and unknown genes and RZ79_RS05860

Pyrimidine catabolism
1. DCMP Deaminase, EC 3.5.4.12
   dCMP + H2O + H+ <=> dUMP + Ammonium  (cytoplasm)
   Genes: RZ79_RS04285
2. DUTP Diphosphatase, EC 3.6.1.-, 3.6.1.23, 3.6.1.9
   dUTP + H2O => dUMP + H+ + Diphosphate  (cytoplasm)
   Genes: RZ79_RS01720

Tetrahydrobiopterin metabolism
1. 6, 7-Dihydropteridine Reductase, EC 1.5.1.34
   6,7-dihydrobiopterin + H+ + NADH => NAD+ + 5,6,7,8-tetrahydrobiopterin  (cytoplasm)
   Genes: RZ79_RS05895
2. NADPH:6, 7-Dihydropteridine Oxidoreductase Ec:1.5.1.34
   6,7-dihydrobiopterin + H+ + NADPH => NADP+ + 5,6,7,8-tetrahydrobiopterin  (cytoplasm)
   Genes: RZ79_RS05895

Galactose metabolism
1. UTP-Glucose-1-Phosphate Uridylyltransferase, EC 2.7.7.9
   D-Glucose 1-phosphate + H+ + UTP <=> Diphosphate + UDPglucose  (cytoplasm)
   Genes: RZ79_RS01975
2. UDPglucose 4-Epimerase, EC 5.1.3.2
   UDPglucose <=> UDP-D-galactose(2-)  (cytoplasm)
   Genes: RZ79_RS05825

tRNA Charging
1. Glutamyl-tRNA synthetase, EC 6.1.1.17
   ATP + L-glutamate + tRNA (Glu) => AMP + L-Glutamyl-tRNA(Glu) + Diphosphate  (cytoplasm)
   Genes: RZ79_RS01735

Starch and sucrose metabolism
1. maltose O-acetyltransferase, EC 2.3.1.79
   Acetyl-CoA + Maltose <=> Acetyl-maltose + CoA  (cytoplasm)
   Genes: RZ79_RS05730

Oxidative phosphorylation
1. Inorganic Diphosphatase, EC 3.6.1.1
   H2O + Diphosphate => H+ + 2 phosphate  (cytoplasm)
   Genes: RZ79_RS03180

Propanoate metabolism
1. Phosphate acetyltransferase, EC 2.3.1.8
   phosphate + Propanoyl-CoA => CoA + Propanoyl phosphate  (cytoplasm)
   Genes: RZ79_RS02060
2. Propionate kinase, EC 2.7.2.1
   ADP + Propanoyl phosphate <=> ATP + Propionate  (cytoplasm)
   Genes: RZ79_RS02765

Plant polysaccharide degradation
1. sucrose hydrolyzing enzyme, EC 3.2.1.26
   H2O + Sucrose => D-Fructose + D-glucose  (cytoplasm)

ROS detoxification
1. hydrogen peroxide reductase (thioredoxin), EC 1.11.1.7
   Hydrogen peroxide + Reduced thioredoxin => 2 H2O + Oxidized thioredoxin  (cytoplasm)
   Genes: RZ79_RS01010 or RZ79_RS02690
2. Hydrogen-Peroxide:Hydrogen-Peroxide Oxidoreductase Ec:1.11.1.6
   2 Hydrogen peroxide => 2 H2O + O2  (cytoplasm)
   Genes: RZ79_RS06525

Others
1. Peptide-methionine thioredoxin-disulfide S-oxidoreductase
   H2O + Peptide-L-methionine + Oxidized thioredoxin <=> Peptide-L-methionine (R)-S-oxide + Reduced thioredoxin  (cytoplasm)
   Genes: RZ79_RS03190

Sulfur metabolism
1. Thioredoxin reductase (EC 1.8.1.9)
   H+ + NADPH + Oxidized thioredoxin <=> NADP+ + Reduced thioredoxin  (cytoplasm)
   Genes: RZ79_RS01980 or RZ79_RS00965

Tyrosine metabolism
1. Tyrosine Transaminase, EC 2.6.1.1, 2.6.1.5, 2.6.1.57, 2.6.1.9
   2-Oxoglutarate + L-tyrosine <=> 3-(4-hydroxyphenyl)pyruvate + L-glutamate  (cytoplasm)
   Genes: RZ79_RS02135 or RZ79_RS05575 or RZ79_RS05630 or RZ79_RS00095